# Tyrosine metabolism - Bacteroides fragilis NCTC 9343
KEGG pathway bfs00350
Organism: Bacteroides fragilis NCTC 9343 (Prokaryotes > Bacteria > Bacteroidota > Bacteroides)
Projected from a reference pathway through KEGG orthologs, so not all of it need apply to this organism.
Class: Metabolism > Amino acid metabolism

[Reactions]
L-Tyrosine <=> 3-(4-Hydroxyphenyl)pyruvate. L-Tyrosine + 2-Oxoglutarate <=> 3-(4-Hydroxyphenyl)pyruvate + L-Glutamate (R00734, EC 2.6.1.1, 2.6.1.9). Catalysed by aspartate aminotransferase: aspC1 (BF9343_0521), BF9343_1521, aspC2 (BF9343_3756); histidinol-phosphate aminotransferase: BF9343_2942.
